One subsystem of Path2Models BMID000000142036, a genome-scale metabolic model of Danio rerio: 23 reactions and 18 genes.
The model assigns no subsystems; reactions are grouped by the KEGG pathway of their KEGG reaction, so a group may be only a fragment of its pathway. Arrows are two-way because the pipeline did not curate directions.

1. dihydrofolate:NADP+ oxidoreductase, EC 1.5.1.3
   H(+) + NADPH + folate ⇌ dihydrofolate(2-) + NADP(+)  (intracellular)
   Genes: dhfr

2. 5,6,7,8-tetrahydrofolate:NAD+ oxidoreductase, EC 1.5.1.3
   H(+) + NADH(2-) + dihydrofolate(2-) ⇌ (6S)-5,6,7,8-tetrahydrofolate + NAD(+)  (intracellular)
   Genes: dhfr

3. dihydrofolate:NAD+ oxidoreductase, EC 1.5.1.3
   H(+) + NADH(2-) + folate ⇌ dihydrofolate(2-) + NAD(+)  (intracellular)
   Genes: dhfr

4. 5,6,7,8-tetrahydrofolate:NADP+ oxidoreductase, EC 1.5.1.3
   H(+) + dihydrofolate(2-) + NADPH ⇌ NADP(+) + (6S)-5,6,7,8-tetrahydrofolate  (intracellular)
   Genes: dhfr

5. 5,6,7,8-tetrahydrofolate:NADP+ oxidoreductase, EC 1.5.1.3
   2 H(+) + 2 NADPH + folate ⇌ 2 NADP(+) + (6S)-5,6,7,8-tetrahydrofolate  (intracellular)
   Genes: dhfr

6. 6-Lactoyl-5,6,7,8-tetrahydropterin:NADP+ 2'-oxidoreductase, EC 1.1.1.153, 1.1.1.220
   H(+) + 6-pyruvoyl-5,6,7,8-tetrahydropterin + NADPH ⇌ 6-lactoyl-5,6,7,8-tetrahydropterin + NADP(+)  (intracellular)
   Genes: spra

7. Tetrahydrobiopterin:NADP+ oxidoreductase, EC 1.1.1.153, 1.1.1.325
   5,6,7,8-tetrahydrobiopterin + NADP(+) ⇌ H(+) + 6-lactoyl-5,6,7,8-tetrahydropterin + NADPH  (intracellular)
   Genes: spra

8. 5,6,7,8-tetrahydrobiopterin:NADP+ oxidoreductase, EC 1.14.16.1, 1.5.1.3, 1.5.1.34
   5,6,7,8-tetrahydrobiopterin + NADP(+) ⇌ H(+) + D-erythro-7,8-dihydrobiopterin + NADPH  (intracellular)
   Genes: qdprb.2 or qdprb.4 or qdpra or qdprb.1

9. 5,6,7,8-tetrahydrobiopterin:NAD+ oxidoreductase, EC 1.5.1.34
   5,6,7,8-tetrahydrobiopterin + NAD(+) ⇌ H(+) + NADH(2-) + D-erythro-7,8-dihydrobiopterin  (intracellular)
   Genes: qdprb.2 or qdprb.4 or qdpra or qdprb.1

10. 5,6,7,8-tetrahydrofolate:NAD+ oxidoreductase, EC 1.5.1.3
   2 H(+) + 2 NADH(2-) + folate ⇌ (6S)-5,6,7,8-tetrahydrofolate + 2 NAD(+)  (intracellular)
   Genes: dhfr

11. Tetrahydrofolate:L-glutamate gamma-ligase (ADP-forming), EC 6.3.2.17
   ATP + (6S)-5,6,7,8-tetrahydrofolate + L-glutamate ⇌ a tetrahydrofolate-glutamate + ADP + phosphate  (intracellular)
   Genes: fpgs

12. tetrahydropteroyl-poly-gamma-glutamate gamma-glutamylhydrolase, EC 3.4.19.9
   (6S)-5,6,7,8-tetrahydrofolate + L-glutamate ⇌ Tetrahydrofolyl-[Glu](n) + H2O  (intracellular)
   Genes: ggh or zgc:171566

13. Tetrahydrofolyl-[Glu](n):L-glutamate gamma-ligase (ADP-forming), EC 6.3.2.17
   Tetrahydrofolyl-[Glu](n) + ATP + L-glutamate ⇌ Tetrahydrofolyl-[Glu](n) + ADP + phosphate  (intracellular)
   Genes: fpgs

14. 7,8-dihydropteroate:L-glutamate ligase (ADP-forming), EC 6.3.2.12, 6.3.2.17
   H(+) + dihydrofolate(2-) + ADP + phosphate ⇌ ATP + L-glutamate + 7,8-dihydropteroate  (intracellular)
   Genes: fpgs

15. GTP 8,9-hydrolase, EC 3.5.4.16
   H(+) + H2O + GTP ⇌ Formamidopyrimidine nucleoside triphosphate  (intracellular)
   Genes: gch1 or gch2

16. formamidopyrimidine nucleoside triphosphate amidohydrolase, EC 3.5.4.16
   H2O + Formamidopyrimidine nucleoside triphosphate ⇌ 2 H(+) + formate + triaminopyrimidine triphosphate  (intracellular)
   Genes: gch1 or gch2

17. 2,5-Diaminopyrimidine nucleoside triphosphate mutase, EC 3.5.4.16
   H(+) + triaminopyrimidine triphosphate ⇌ 2,5-Diamino-6-(5'-triphosphoryl-3',4'-trihydroxy-2'-oxopentyl)- amino-4-oxopyrimidine  (intracellular)
   Genes: gch1 or gch2

18. 2-Amino-4-hydroxy-6-(erythro-1,2,3-trihydroxypropyl) dihydropteridine triphosphate hydrolase, EC 3.5.4.16
   H(+) + H2O + 7,8-dihydroneopterin 3'-triphosphate(4-) ⇌ 2,5-Diamino-6-(5'-triphosphoryl-3',4'-trihydroxy-2'-oxopentyl)- amino-4-oxopyrimidine  (intracellular)
   Genes: gch1 or gch2

19. GTP 8,9-lyase (cyclic pyranopterin monophosphate-forming), EC 4.1.99.18
   H2O + GTP ⇌ diphosphate(3-) + cyclic pyranopterin monophosphate hydrate  (intracellular)
   Genes: mocs1

20. R09395
   cyclic pyranopterin monophosphate hydrate + 2 a sulfur acceptor ⇌ Molybdopterin  (intracellular)
   Genes: mocs2

21. 2-Amino-4-hydroxy-6-(erythro-1,2,3-trihydroxypropyl) dihydropteridine triphosphate phosphohydrolase (alkaline optimum), EC 3.1.3.1
   3 H2O + 7,8-dihydroneopterin 3'-triphosphate(4-) ⇌ 2 H(+) + 3 phosphate + 7,8-dihydroneopterin  (intracellular)
   Genes: alp3 or alpl or alpi.1 or alpi.2

22. 2-amino-4-hydroxy-6-(erythro-1,2,3-trihydroxypropyl) dihydropteridine triphosphate lyase, EC 4.2.3.12
   H(+) + triphosphate(4-) + 6-pyruvoyl-5,6,7,8-tetrahydropterin ⇌ H(+) + 7,8-dihydroneopterin 3'-triphosphate(4-)  (intracellular)
   Genes: pts

23. 7,8-dihydroneopterin 3'-triphosphate acetaldehyde-lyase (6-carboxy-5,6,7,8-tetrahydropterin and triphosphate-forming), EC 4.1.2.50
   H(+) + H2O + 7,8-dihydroneopterin 3'-triphosphate(4-) ⇌ 2 H(+) + 6-carboxy-5,6,7,8-tetrahydropterin + triphosphate(4-) + acetaldehyde  (intracellular)
   Genes: pts

Genes: dhfr, spra, fpgs, qdprb.2, qdprb.4, qdpra, qdprb.1, gch1, gch2, ggh, zgc:171566, alp3, alpl, alpi.1, alpi.2, pts, mocs1, mocs2

Subsystem: Folate biosynthesis